AGORA2 Haemophilus parainfluenzae ATCC 33392: genome-scale metabolic model of Haemophilus parainfluenzae ATCC 33392 (version 2.01)
AGORA2 reconstructs the metabolism of human-associated microbes: drafts from KBase/ModelSEED refined with the DEMETER pipeline (Heinken et al. 2023, PMID 36658342).

The model has 1574 reactions, 1515 metabolites and 818 genes. Metabolites by compartment: cytoplasm 1223, extracellular 146, periplasm 146.
Reactions are grouped by the subsystem they have in other AGORA2 strains.

Subsystems (reactions, genes):
- Transport, periplasmatic: 287, 0
- Glycerophospholipid metabolism: 187, 47
- Exchange/demand reaction: 159, 118
- Fatty acid synthesis: 102, 9
- Nucleotide interconversion: 75, 50
- Cell wall biosynthesis: 35, 28
- Lipopolysaccharide biosynthesis: 30, 30
- Folate metabolism: 28, 28
- Methionine and cysteine metabolism: 27, 30
- Valine, leucine, and isoleucine metabolism: 25, 22
- Glycolysis/gluconeogenesis: 24, 30
- Arginine and proline metabolism: 20, 27
- Ubiquinone and other terpenoid-quinone biosynthesis: 20, 10
- Pyrimidine synthesis: 20, 15
- Pyruvate metabolism: 18, 30
- Peptide metabolism: 18, 5
- Respiration: 18, 8
- Pentose phosphate pathway: 18, 18
- Glycine, serine, alanine, and threonine metabolism: 17, 19
- Tryptophan metabolism: 16, 21
- Terpenoid backbone biosynthesis: 16, 16
- Citric acid cycle: 15, 17
- Biotin metabolism: 15, 8
- Flavonoid, isoflavonoid, and polyphenol metabolism: 15, 12
- Pyrimidine catabolism: 14, 17
- Xenobiotics metabolism: 14, 16
- Aminosugar metabolism: 13, 21
- Vitamin B2 metabolism: 13, 14
- Phenylalanine metabolism: 13, 19
- Fructose and mannose metabolism: 12, 22
- Vitamin B12 metabolism: 12, 7
- Purine synthesis: 12, 14
- Starch and sucrose metabolism: 12, 8
- Vitamin B6 metabolism: 11, 13
- Sulfur metabolism: 11, 17
- NAD metabolism: 11, 11
- CoA synthesis: 10, 8
- Lysine metabolism: 9, 13
- Purine catabolism: 9, 10
- Pentose and glucuronate interconversions: 9, 11
- Alanine and aspartate metabolism: 9, 10
- Thiamine metabolism: 9, 12
- Propanoate metabolism: 7, 17
- Miscellaneous: 7, 15
- Galactose metabolism: 7, 13
- Heme synthesis: 7, 6
- Inositol phosphate metabolism: 7, 6
- Glyoxylate and dicarboxylate metabolism: 6, 12
- Glutamate metabolism: 6, 7
- Tyrosine metabolism: 6, 7
- Nucleotide sugar metabolism: 5, 7
- Glutathione metabolism: 5, 13
- Drug metabolism: 5, 3
- Cholesterol metabolism: 5, 6
- Beta-alanine metabolism: 4, 10
- Fatty acid oxidation: 4, 6
- Nucleotide salvage pathway: 4, 7
- N-glycan degradation: 4, 5
- Phenylpropanoid biosynthesis: 4, 2
- Urea cycle: 4, 5
- O-glycan degradation: 4, 1
- Zeatin biosynthesis: 3, 3
- Sphingolipid metabolism: 3, 5
- Bile acid metabolism: 3, 1
- Tetrahydrobiopterin metabolism: 3, 2
- Squalene and cholesterol synthesis: 3, 4
- Histidine metabolism: 3, 4
- Vitamin A metabolism: 3, 3
- Others: 3, 6
- ROS detoxification: 3, 6
- Aminobenzoate degradation: 2, 3
- Steroid metabolism: 2, 2
- Atrazine degradation: 2, 2
- Oxidative phosphorylation: 2, 3
- Nicotine degradation: 2, 2
- Methane metabolism: 2, 1
- Ascorbate and aldarate metabolism: 2, 3
- Geraniol degradation: 2, 6
- tRNA Charging: 2, 3
- Histone phosphorylation: 2, 4
- Limonene and pinene degradation: 2, 4
- Nitrogen metabolism: 2, 2
- Taurine and hypotaurine metabolism: 2, 3
- Plant polysaccharide degradation: 1, 1
- C5-branched dibasic acid metabolism: 1, 1
- Toluene degradation: 1, 1
- Heparan sulfate degradation: 1, 1
- Glycosphingolipid metabolism: 1, 2
- Naphthalene degradation: 1, 1
- Cyanoamino acid metabolism: 1, 1
- Lipoate metabolism: 1, 1
- Selenoamino acid metabolism: 1, 2
- Unassigned: 1, 4
- CoA catabolism: 1, 1
- Reactions with no subsystem: 1, 0